Geobacter sulfurreducens PCA (Dengtongchu/Genome-metabolic-model): Exchange and demand reactions
Organism: Geobacter sulfurreducens PCA
13 reactions.

Boundary reactions, extracellular space, both ways: Arbutin 6-phosphate; D-Galacturonate; D-Mannitol 1-phosphate; Propanoyl phosphate; L-Rhamnose; Alpha,alpha'-Trehalose 6-phosphate.

Boundary reactions, cytosol, leaves the system: 5-Methylthio-5-deoxy-D-ribulose 1-phosphate; 2-Octaprenyl-6-hydroxyphenol; P-Cresol; 5'-deoxyribose; S-Adenosyl-4-methylthio-2-oxobutanoate; Heme O C49H56FeN4O5; Siroheme.